test (arendma/Crekapp): Fatty acid elongation in mitochondria
Organism: an organism or community that the file does not name
60 reactions and 5 genes.

- Acetyl-CoA [mitochondria] + Butanoyl-CoA [mitochondria] + 0.00019841 prot_A8J6J6 [cytosol] -> 3-Oxohexanoyl-CoA [mitochondria] + CoA [mitochondria]. acetyl-CoA C-acyltransferase (C6:0) (No1), encoded by A8J6J6.
- 3-Oxohexanoyl-CoA + H+ + NADH -> pmet_HACD2m in the mitochondria. 3-hydroxyacyl-CoA dehydrogenase (C6:0) (arm), encoded by A0A2K3CS97 or A0A2K3DRF6.
- 4.9017e-08 prot_A0A2K3CS97 [cytosol] + pmet_HACD2m [mitochondria] -> (S)-3-Hydroxyhexanoyl-CoA [mitochondria] + NAD+ [mitochondria]. 3-hydroxyacyl-CoA dehydrogenase (C6:0) (No1), encoded by A0A2K3CS97.
- (S)-3-Hydroxyhexanoyl-CoA -> H2O + trans-Hex-2-enoyl-CoA in the mitochondria. enoyl-CoA hydratase (C6:0) (EC 4.2.1.17), encoded by A0A2K3DC00.
- H+ + trans-Hex-2-enoyl-CoA + NADPH -> Hexanoyl-CoA (n-C6:0CoA) + NADP+ in the mitochondria. trans-2-enoyl-CoA reductase (NADPH) (C6:0) (EC 1.3.1.38), encoded by A0A2K3CXI8.
- Acetyl-CoA [mitochondria] + Hexanoyl-CoA (n-C6:0CoA) [mitochondria] + 0.00019841 prot_A8J6J6 [cytosol] -> 3-Oxooctanoyl-CoA [mitochondria] + CoA [mitochondria]. acetyl-CoA C-acyltransferase (C8:0) (No1), encoded by A8J6J6.
- 3-Oxooctanoyl-CoA + H+ + NADH -> pmet_HACD3m in the mitochondria. 3-hydroxyacyl-CoA dehydrogenase (C8:0) (arm), encoded by A0A2K3CS97 or A0A2K3DRF6.
- 4.9017e-08 prot_A0A2K3CS97 [cytosol] + pmet_HACD3m [mitochondria] -> (S)-3-Hydroxyoctanoyl-CoA [mitochondria] + NAD+ [mitochondria]. 3-hydroxyacyl-CoA dehydrogenase (C8:0) (No1), encoded by A0A2K3CS97.
- (S)-3-Hydroxyoctanoyl-CoA -> H2O + trans-Oct-2-enoyl-CoA in the mitochondria. enoyl-CoA hydratase (C8:0) (EC 4.2.1.17), encoded by A0A2K3DC00.
- H+ + NADPH + trans-Oct-2-enoyl-CoA -> NADP+ + Octanoyl-CoA (n-C8:0CoA) in the mitochondria. trans-2-enoyl-CoA reductase (NADPH) (C8:0) (EC 1.3.1.38), encoded by A0A2K3CXI8.
- Acetyl-CoA [mitochondria] + Octanoyl-CoA (n-C8:0CoA) [mitochondria] + 0.00019841 prot_A8J6J6 [cytosol] -> 3-Oxodecanoyl-CoA [mitochondria] + CoA [mitochondria]. acetyl-CoA C-acyltransferase (C10:0) (No1), encoded by A8J6J6.
- 3-Oxodecanoyl-CoA + H+ + NADH -> pmet_HACD4m in the mitochondria. 3-hydroxyacyl-CoA dehydrogenase (C10:0) (arm), encoded by A0A2K3CS97 or A0A2K3DRF6.
- 4.9017e-08 prot_A0A2K3CS97 [cytosol] + pmet_HACD4m [mitochondria] -> (S)-3-Hydroxydecanoyl-CoA [mitochondria] + NAD+ [mitochondria]. 3-hydroxyacyl-CoA dehydrogenase (C10:0) (No1), encoded by A0A2K3CS97.
- (S)-3-Hydroxydecanoyl-CoA -> trans-Dec-2-enoyl-CoA + H2O in the mitochondria. enoyl-CoA hydratase (C10:0) (EC 4.2.1.17), encoded by A0A2K3DC00.
- trans-Dec-2-enoyl-CoA + H+ + NADPH -> Decanoyl-CoA (n-C10:0CoA) + NADP+ in the mitochondria. trans-2-enoyl-CoA reductase (NADPH) (C10:0) (EC 1.3.1.38), encoded by A0A2K3CXI8.
- Acetyl-CoA [mitochondria] + Decanoyl-CoA (n-C10:0CoA) [mitochondria] + 0.00019841 prot_A8J6J6 [cytosol] -> 3-Oxododecanoyl-CoA [mitochondria] + CoA [mitochondria]. acetyl-CoA C-acyltransferase (C12:0) (No1), encoded by A8J6J6.
- 3-Oxododecanoyl-CoA + H+ + NADH -> pmet_HACD5m in the mitochondria. 3-hydroxyacyl-CoA dehydrogenase (C12:0) (arm), encoded by A0A2K3CS97 or A0A2K3DRF6.
- 4.9017e-08 prot_A0A2K3CS97 [cytosol] + pmet_HACD5m [mitochondria] -> (S)-3-Hydroxydodecanoyl-CoA [mitochondria] + NAD+ [mitochondria]. 3-hydroxyacyl-CoA dehydrogenase (C12:0) (No1), encoded by A0A2K3CS97.
- (S)-3-Hydroxydodecanoyl-CoA -> trans-Dodec-2-enoyl-CoA + H2O in the mitochondria. enoyl-CoA hydratase (C12:0) (EC 4.2.1.17), encoded by A0A2K3DC00.
- trans-Dodec-2-enoyl-CoA + H+ + NADPH -> Dodecanoyl-CoA (n-C12:0CoA) + NADP+ in the mitochondria. trans-2-enoyl-CoA reductase (NADPH) (C12:0) (EC 1.3.1.38), encoded by A0A2K3CXI8.
- Acetyl-CoA [mitochondria] + Dodecanoyl-CoA (n-C12:0CoA) [mitochondria] + 0.00019841 prot_A8J6J6 [cytosol] -> 3-Oxotetradecanoyl-CoA [mitochondria] + CoA [mitochondria]. acetyl-CoA C-acyltransferase (C14:0) (No1), encoded by A8J6J6.
- 3-Oxotetradecanoyl-CoA + H+ + NADH -> pmet_HACD6m in the mitochondria. 3-hydroxyacyl-CoA dehydrogenase (C14:0) (arm), encoded by A0A2K3CS97 or A0A2K3DRF6.
- 4.9017e-08 prot_A0A2K3CS97 [cytosol] + pmet_HACD6m [mitochondria] -> (S)-3-Hydroxytetradecanoyl-CoA [mitochondria] + NAD+ [mitochondria]. 3-hydroxyacyl-CoA dehydrogenase (C14:0) (No1), encoded by A0A2K3CS97.
- (S)-3-Hydroxytetradecanoyl-CoA -> H2O + trans-Tetradec-2-enoyl-CoA in the mitochondria. enoyl-CoA hydratase (C14:0) (EC 4.2.1.17), encoded by A0A2K3DC00.
- H+ + NADPH + trans-Tetradec-2-enoyl-CoA -> NADP+ + Tetradecanoyl-CoA (n-C14:0CoA) in the mitochondria. trans-2-enoyl-CoA reductase (NADPH) (C14:0) (EC 1.3.1.38), encoded by A0A2K3CXI8.
- Acetyl-CoA [mitochondria] + Tetradecanoyl-CoA (n-C14:0CoA) [mitochondria] + 0.00019841 prot_A8J6J6 [cytosol] -> 3-Oxohexadecanoyl-CoA [mitochondria] + CoA [mitochondria]. acetyl-CoA C-acyltransferase (C16:0) (No1), encoded by A8J6J6.
- 3-Oxohexadecanoyl-CoA + H+ + NADH -> pmet_HACD7m in the mitochondria. 3-hydroxyacyl-CoA dehydrogenase (C16:0) (arm), encoded by A0A2K3CS97 or A0A2K3DRF6.
- 4.9017e-08 prot_A0A2K3CS97 [cytosol] + pmet_HACD7m [mitochondria] -> (S)-3-Hydroxyhexadecanoyl-CoA [mitochondria] + NAD+ [mitochondria]. 3-hydroxyacyl-CoA dehydrogenase (C16:0) (No1), encoded by A0A2K3CS97.
- (S)-3-Hydroxyhexadecanoyl-CoA -> H2O + trans-Hexadec-2-enoyl-CoA in the mitochondria. enoyl-CoA hydratase (C16:0) (EC 4.2.1.17), encoded by A0A2K3DC00.
- H+ + trans-Hexadec-2-enoyl-CoA + NADPH -> NADP+ + Palmitoyl-CoA (n-C16:0CoA) in the mitochondria. trans-2-enoyl-CoA reductase (NADPH) (C16:0) (EC 1.3.1.38), encoded by A0A2K3CXI8.
- H2O + trans-Hexadec-2-enoyl-CoA -> (S)-3-Hydroxyhexadecanoyl-CoA in the mitochondria. enoyl-CoA hydratase (C16:0) (reversible) (EC 4.2.1.17), encoded by A0A2K3DC00.
- (S)-3-Hydroxyhexadecanoyl-CoA + NAD+ -> pmet_HACD7m_REV in the mitochondria. 3-hydroxyacyl-CoA dehydrogenase (C16:0) (reversible) (arm), encoded by A0A2K3CS97 or A0A2K3DRF6.
- 4.9017e-08 prot_A0A2K3CS97 [cytosol] + pmet_HACD7m_REV [mitochondria] -> 3-Oxohexadecanoyl-CoA [mitochondria] + H+ [mitochondria] + NADH [mitochondria]. 3-hydroxyacyl-CoA dehydrogenase (C16:0) (reversible) (No1), encoded by A0A2K3CS97.
- 4.9017e-08 prot_A0A2K3DRF6 [cytosol] + pmet_HACD7m_REV [mitochondria] -> 3-Oxohexadecanoyl-CoA [mitochondria] + H+ [mitochondria] + NADH [mitochondria]. 3-hydroxyacyl-CoA dehydrogenase (C16:0) (reversible) (No2), encoded by A0A2K3DRF6.
- 4.9017e-08 prot_A0A2K3DRF6 [cytosol] + pmet_HACD7m [mitochondria] -> (S)-3-Hydroxyhexadecanoyl-CoA [mitochondria] + NAD+ [mitochondria]. 3-hydroxyacyl-CoA dehydrogenase (C16:0) (No2), encoded by A0A2K3DRF6.
- H2O + trans-Tetradec-2-enoyl-CoA -> (S)-3-Hydroxytetradecanoyl-CoA in the mitochondria. enoyl-CoA hydratase (C14:0) (reversible) (EC 4.2.1.17), encoded by A0A2K3DC00.
- (S)-3-Hydroxytetradecanoyl-CoA + NAD+ -> pmet_HACD6m_REV in the mitochondria. 3-hydroxyacyl-CoA dehydrogenase (C14:0) (reversible) (arm), encoded by A0A2K3CS97 or A0A2K3DRF6.
- 4.9017e-08 prot_A0A2K3CS97 [cytosol] + pmet_HACD6m_REV [mitochondria] -> 3-Oxotetradecanoyl-CoA [mitochondria] + H+ [mitochondria] + NADH [mitochondria]. 3-hydroxyacyl-CoA dehydrogenase (C14:0) (reversible) (No1), encoded by A0A2K3CS97.
- 4.9017e-08 prot_A0A2K3DRF6 [cytosol] + pmet_HACD6m_REV [mitochondria] -> 3-Oxotetradecanoyl-CoA [mitochondria] + H+ [mitochondria] + NADH [mitochondria]. 3-hydroxyacyl-CoA dehydrogenase (C14:0) (reversible) (No2), encoded by A0A2K3DRF6.
- 4.9017e-08 prot_A0A2K3DRF6 [cytosol] + pmet_HACD6m [mitochondria] -> (S)-3-Hydroxytetradecanoyl-CoA [mitochondria] + NAD+ [mitochondria]. 3-hydroxyacyl-CoA dehydrogenase (C14:0) (No2), encoded by A0A2K3DRF6.
- trans-Dodec-2-enoyl-CoA + H2O -> (S)-3-Hydroxydodecanoyl-CoA in the mitochondria. enoyl-CoA hydratase (C12:0) (reversible) (EC 4.2.1.17), encoded by A0A2K3DC00.
- (S)-3-Hydroxydodecanoyl-CoA + NAD+ -> pmet_HACD5m_REV in the mitochondria. 3-hydroxyacyl-CoA dehydrogenase (C12:0) (reversible) (arm), encoded by A0A2K3CS97 or A0A2K3DRF6.
- 4.9017e-08 prot_A0A2K3CS97 [cytosol] + pmet_HACD5m_REV [mitochondria] -> 3-Oxododecanoyl-CoA [mitochondria] + H+ [mitochondria] + NADH [mitochondria]. 3-hydroxyacyl-CoA dehydrogenase (C12:0) (reversible) (No1), encoded by A0A2K3CS97.
- 4.9017e-08 prot_A0A2K3DRF6 [cytosol] + pmet_HACD5m_REV [mitochondria] -> 3-Oxododecanoyl-CoA [mitochondria] + H+ [mitochondria] + NADH [mitochondria]. 3-hydroxyacyl-CoA dehydrogenase (C12:0) (reversible) (No2), encoded by A0A2K3DRF6.
- 4.9017e-08 prot_A0A2K3DRF6 [cytosol] + pmet_HACD5m [mitochondria] -> (S)-3-Hydroxydodecanoyl-CoA [mitochondria] + NAD+ [mitochondria]. 3-hydroxyacyl-CoA dehydrogenase (C12:0) (No2), encoded by A0A2K3DRF6.
- trans-Dec-2-enoyl-CoA + H2O -> (S)-3-Hydroxydecanoyl-CoA in the mitochondria. enoyl-CoA hydratase (C10:0) (reversible) (EC 4.2.1.17), encoded by A0A2K3DC00.
- (S)-3-Hydroxydecanoyl-CoA + NAD+ -> pmet_HACD4m_REV in the mitochondria. 3-hydroxyacyl-CoA dehydrogenase (C10:0) (reversible) (arm), encoded by A0A2K3CS97 or A0A2K3DRF6.
- 4.9017e-08 prot_A0A2K3CS97 [cytosol] + pmet_HACD4m_REV [mitochondria] -> 3-Oxodecanoyl-CoA [mitochondria] + H+ [mitochondria] + NADH [mitochondria]. 3-hydroxyacyl-CoA dehydrogenase (C10:0) (reversible) (No1), encoded by A0A2K3CS97.
- 4.9017e-08 prot_A0A2K3DRF6 [cytosol] + pmet_HACD4m_REV [mitochondria] -> 3-Oxodecanoyl-CoA [mitochondria] + H+ [mitochondria] + NADH [mitochondria]. 3-hydroxyacyl-CoA dehydrogenase (C10:0) (reversible) (No2), encoded by A0A2K3DRF6.
- 4.9017e-08 prot_A0A2K3DRF6 [cytosol] + pmet_HACD4m [mitochondria] -> (S)-3-Hydroxydecanoyl-CoA [mitochondria] + NAD+ [mitochondria]. 3-hydroxyacyl-CoA dehydrogenase (C10:0) (No2), encoded by A0A2K3DRF6.
- H2O + trans-Oct-2-enoyl-CoA -> (S)-3-Hydroxyoctanoyl-CoA in the mitochondria. enoyl-CoA hydratase (C8:0) (reversible) (EC 4.2.1.17), encoded by A0A2K3DC00.
- (S)-3-Hydroxyoctanoyl-CoA + NAD+ -> pmet_HACD3m_REV in the mitochondria. 3-hydroxyacyl-CoA dehydrogenase (C8:0) (reversible) (arm), encoded by A0A2K3CS97 or A0A2K3DRF6.
- 4.9017e-08 prot_A0A2K3CS97 [cytosol] + pmet_HACD3m_REV [mitochondria] -> 3-Oxooctanoyl-CoA [mitochondria] + H+ [mitochondria] + NADH [mitochondria]. 3-hydroxyacyl-CoA dehydrogenase (C8:0) (reversible) (No1), encoded by A0A2K3CS97.
- 4.9017e-08 prot_A0A2K3DRF6 [cytosol] + pmet_HACD3m_REV [mitochondria] -> 3-Oxooctanoyl-CoA [mitochondria] + H+ [mitochondria] + NADH [mitochondria]. 3-hydroxyacyl-CoA dehydrogenase (C8:0) (reversible) (No2), encoded by A0A2K3DRF6.
- 4.9017e-08 prot_A0A2K3DRF6 [cytosol] + pmet_HACD3m [mitochondria] -> (S)-3-Hydroxyoctanoyl-CoA [mitochondria] + NAD+ [mitochondria]. 3-hydroxyacyl-CoA dehydrogenase (C8:0) (No2), encoded by A0A2K3DRF6.
- H2O + trans-Hex-2-enoyl-CoA -> (S)-3-Hydroxyhexanoyl-CoA in the mitochondria. enoyl-CoA hydratase (C6:0) (reversible) (EC 4.2.1.17), encoded by A0A2K3DC00.
- (S)-3-Hydroxyhexanoyl-CoA + NAD+ -> pmet_HACD2m_REV in the mitochondria. 3-hydroxyacyl-CoA dehydrogenase (C6:0) (reversible) (arm), encoded by A0A2K3CS97 or A0A2K3DRF6.
- 4.9017e-08 prot_A0A2K3CS97 [cytosol] + pmet_HACD2m_REV [mitochondria] -> 3-Oxohexanoyl-CoA [mitochondria] + H+ [mitochondria] + NADH [mitochondria]. 3-hydroxyacyl-CoA dehydrogenase (C6:0) (reversible) (No1), encoded by A0A2K3CS97.
- 4.9017e-08 prot_A0A2K3DRF6 [cytosol] + pmet_HACD2m_REV [mitochondria] -> 3-Oxohexanoyl-CoA [mitochondria] + H+ [mitochondria] + NADH [mitochondria]. 3-hydroxyacyl-CoA dehydrogenase (C6:0) (reversible) (No2), encoded by A0A2K3DRF6.
- pmet_HACD2m [mitochondria] + 4.9017e-08 prot_A0A2K3DRF6 [cytosol] -> (S)-3-Hydroxyhexanoyl-CoA [mitochondria] + NAD+ [mitochondria]. 3-hydroxyacyl-CoA dehydrogenase (C6:0) (No2), encoded by A0A2K3DRF6.

Genes: A0A2K3DC00, A0A2K3CXI8, A0A2K3CS97, A0A2K3DRF6, A8J6J6